One subsystem of EMBL GEMs Micrococcus luteus NCTC 2665, a genome-scale metabolic model of Micrococcus luteus NCTC 2665: 36 reactions and 2 genes.
The model file names no subsystems; reactions are grouped by the subsystem or pathway that their identifiers have in BiGG, VMH, KEGG or MetaCyc, so a group may be only a fragment of its pathway.

1. LalaDgluMdapDala (pentapeptide) transport via diffusion (extracellular to periplasm)
   L-alanine-D-glutamate-meso-2,6-diaminoheptanedioate-D-alanine [extracellular space] <-> L-alanine-D-glutamate-meso-2,6-diaminoheptanedioate-D-alanine [periplasm]

2. GlcNAc-anhMurNAc transport via diffusion (extracellular to periplasm)
   N-Acetyl-D-glucosamine(anhydrous)N-Acetylmuramic acid [extracellular space] <-> N-Acetyl-D-glucosamine(anhydrous)N-Acetylmuramic acid [periplasm]

3. L-arabinose transport via diffusion (extracellular to periplasm)
   L-Arabinose [extracellular space] <-> L-Arabinose [periplasm]

4. Arsenite transport via diffusion (extracellular to periplasm)
   Arsenite [extracellular space] <-> Arsenite [periplasm]

5. L-aspartate transport via diffusion (extracellular to periplasm)
   L-Aspartate [extracellular space] <-> L-Aspartate [periplasm]

6. Calcium (Ca+2) transport via diffusion (extracellular to periplasm), EC 3.6.3.8
   Calcium [extracellular space] <-> Calcium [periplasm]

7. Choline transport via diffusion (extracellular to periplasm)
   Choline [extracellular space] <-> Choline [periplasm]

8. Citrate transport via diffusion (extracellular to periplasm)
   Citrate [extracellular space] <-> Citrate [periplasm]

9. Cellobiose transport transport via diffusion extracellular to periplasm
   Cellobiose [extracellular space] <-> Cellobiose [periplasm]
   Genes: WP_012750852.1

10. Cellobiose transport via permease
   Cellobiose [periplasm] -> Cellobiose [cytosol]

11. Copper (Cu+1) transport via diffusion (extracellular to periplasm)
   Cu+ [extracellular space] <-> Cu+ [periplasm]

12. D-Alanine transport via diffusion (extracellular to periplasm)
   D-Alanine [extracellular space] <-> D-Alanine [periplasm]

13. D-arabinose transport via diffusion (extracellular to periplasm)
   D Arabinose [extracellular space] <-> D Arabinose [periplasm]
   Genes: WP_012750852.1

14. Decanoate transport via diffusion (extracellular to periplasm)
   Decanoate (n-C10:0) [extracellular space] <-> Decanoate (n-C10:0) [periplasm]

15. D-lactate transport via diffusion (extracellular to periplasm)
   D-Lactate [extracellular space] <-> D-Lactate [periplasm]

16. Formaldehyde transport via diffusion (extracellular to periplasm)
   Formaldehyde [extracellular space] <-> Formaldehyde [periplasm]

17. Iron (II) transport via diffusion (extracellular to periplasm)
   Fe2+ [extracellular space] <-> Fe2+ [periplasm]

18. Glycero-3-phosphoethanolamine transport via diffusion (extracellular to periplasm)
   Sn-Glycero-3-phosphoethanolamine [extracellular space] <-> Sn-Glycero-3-phosphoethanolamine [periplasm]

19. Glutathione transport via diffusion (extracellular to periplasm)
   Reduced glutathione [extracellular space] <-> Reduced glutathione [periplasm]

20. H2O transport via diffusion (extracellular to periplasm)
   H2O [extracellular space] <-> H2O [periplasm]
   Genes: none (spontaneous)

21. L-lactate transport via diffusion (extracellular to periplasm)
   L-Lactate [extracellular space] <-> L-Lactate [periplasm]

22. Melibiose transport via diffusion (extracellular to periplasm)
   Melibiose [extracellular space] <-> Melibiose [periplasm]

23. Magnesium (Mg+2) transport via diffusion (extracellular to periplasm)
   Magnesium [extracellular space] <-> Magnesium [periplasm]

24. Ammonia transport via diffusion (extracellular to periplasm)
   Ammonium [extracellular space] <-> Ammonium [periplasm]
   Genes: none (spontaneous)

25. Nickel transport via diffusion (extracellular to periplasm)
   Nickel [extracellular space] <-> Nickel [periplasm]

26. Octanoate transport via diffusion (extracellular to periplasm)
   Octanoate (n-C8:0) [extracellular space] <-> Octanoate (n-C8:0) [periplasm]

27. Phosphate transport via diffusion (extracellular to periplasm)
   Phosphate [extracellular space] <-> Phosphate [periplasm]

28. Propionate transport via diffusion
   Propionate (n-C3:0) [extracellular space] <-> Propionate (n-C3:0) [periplasm]

29. Raffinose transport transport via diffusion extracellular to periplasm
   Raffinose [extracellular space] <-> Raffinose [periplasm]
   Genes: WP_012750852.1

30. L-serine transport via diffusion (extracellular to periplasm)
   L-Serine [extracellular space] <-> L-Serine [periplasm]

31. Shikimate transport via diffusion (extracellular to periplasm)
   Shikimate [extracellular space] <-> Shikimate [periplasm]

32. Succinate transport via diffusion (extracellular to periplasm)
   Succinate [extracellular space] <-> Succinate [periplasm]

33. UDPglucose transport via diffusion (extracellular to periplasm)
   UDPglucose [extracellular space] <-> UDPglucose [periplasm]

34. Uracil transport via diffusion (extracellular to periplasm)
   Uracil [extracellular space] <-> Uracil [periplasm]

35. Urea transport via diffusion (extracellular to periplasm)
   Urea [extracellular space] <-> Urea [periplasm]
   Genes: WP_010079472.1

36. Zinc (Zn+2) transport via diffusion (extracellular to periplasm)
   Zinc [extracellular space] <-> Zinc [periplasm]

Subsystem: Transport, Outer Membrane Porin